Pathway: Tyrosine metabolism - Taylorella equigenitalis MCE9
KEGG pathway teq00350
Organism: Taylorella equigenitalis MCE9 (Prokaryotes > Bacteria > Betaproteobacteria > Taylorella)
Derived from the reference map by orthology, which does not show that the pathway is active here.
Only part of this genome's gene assignments is listed here.
Class: Metabolism > Amino acid metabolism

Reactions
  L-Tyrosine <=> 3-(4-Hydroxyphenyl)pyruvate. L-Tyrosine + 2-Oxoglutarate <=> 3-(4-Hydroxyphenyl)pyruvate + L-Glutamate (R00734, EC 2.6.1.57). Catalysed by aromatic-amino-acid transaminase: TEQUI_1463.
  3-Fumarylpyruvate => Pyruvate + Fumarate. 3-Fumarylpyruvate + H2O <=> Fumarate + Pyruvate (R01085, EC 3.7.1.20). Catalysed by fumarylpyruvate hydrolase: TEQUI_0816.
  Succinate semialdehyde => Succinate. Succinate semialdehyde + NAD+ + H2O <=> Succinate + NADH + H+ (R00713, EC 1.2.1.16). Catalysed by succinate-semialdehyde dehydrogenase / glutarate-semialdehyde dehydrogenase: TEQUI_1442, TEQUI_1591.
  Succinate semialdehyde => Succinate. Succinate semialdehyde + NADP+ + H2O <=> Succinate + NADPH + H+ (R00714, EC 1.2.1.16, 1.2.1.79). Catalysed by succinate-semialdehyde dehydrogenase / glutarate-semialdehyde dehydrogenase: TEQUI_1442, TEQUI_1591.
